One subsystem of AGORA2 Salmonella enterica subsp enterica serovar Enteritidis str 8b 1, a genome-scale metabolic model of Salmonella enterica subsp enterica serovar Enteritidis str 8b 1, version 2.01: 12 reactions and 22 genes.

- L-alanine ⇌ D-alanine in the cytosol. Alanine Racemase (EC 5.1.1.1), encoded by 930769.3.305.peg or 930769.3.2826.peg.
- 2 D-alanine + ATP → ADP + D-Alanyl-D-alanine + H+ + phosphate in the cytosol. D-alanine--D-alanine ligase (EC 6.3.2.4), no gene assigned.
- D-alanine + FAD + H2O → FADH2 + Ammonium + Pyruvate in the cytosol. D-Amino acid dehydrogenase (EC 1.4.99.1), encoded by SEEE8B1_RS37680.
- N-acetyl-L-aspartate(2-) + H2O → Acetate + L-aspartate in the cytosol. N-Acetyl-L-Aspartate Amidohydrolase (EC 3.5.1.15), encoded by WP_000106464.1 or SEEE8B1_RS44855.
- L-aspartate + ATP + L-citrulline → AMP + N(omega)-(L-Arginino)succinate + H+ + Diphosphate in the cytosol. Argininosuccinate Synthase (EC 6.3.4.5), encoded by 930769.3.2672_23.peg.
- N(omega)-(L-Arginino)succinate ⇌ L-arginine + Fumarate in the cytosol. Argininosuccinate Lyase (EC 4.3.2.1), encoded by 930769.3.3245_26.peg or 930769.3.4445_25.peg.
- L-aspartate + ATP + L-glutamine + H2O → AMP + L-asparagine + L-glutamate + H+ + Diphosphate in the cytosol. Asparagine Synthase (Glutamine-Hydrolysing) (EC 6.3.5.4), encoded by 930769.3.1616_11.peg.
- L-aspartate + ATP + Ammonium ⇌ ADP + L-asparagine + H+ + phosphate in the cytosol. L Aspartate ammonia ligase ADP forming, encoded by WP_000442833.1 or SEEE8B1_RS36015.
- L-asparagine + H2O → L-aspartate + Ammonium in the cytosol. L-Asparagine Amidohydrolase / Cyanoamino Acid Metabolism / Nitrogen Metabolism Ec:3.5.1.1 Ec:3.5.1.38, encoded by 930769.3.1096_15.peg or 930769.3.2445_15.peg or 930769.3.4370_16.peg.
- L-aspartate + ATP + Ammonium → AMP + L-asparagine + H+ + Diphosphate in the cytosol. asparagine synthetase (EC 6.3.1.1), encoded by 930769.3.241.peg.
- L-aspartate → Fumarate + Ammonium in the cytosol. L-aspartase (EC 4.3.1.1), encoded by SEEE8B1_RS26310 or WP_000069440.1.
- 2-Oxoglutarate + L-aspartate ⇌ L-glutamate + Oxaloacetate in the cytosol. Aspartate Transaminase (EC 2.6.1.1), encoded by 930769.3.2118.peg or 930769.3.3264.peg or 930769.3.3708.peg or 930769.3.4103.peg or 930769.3.927.peg.

Subsystem: Alanine and aspartate metabolism